# Cardiolipin Biosynthesis CL(20:2(11Z,14Z)/14:0/20:2(11Z,14Z)/20:3(11Z,14Z,17Z)) (SMP0671631)

Organism: Rattus norvegicus
Category: Metabolite Pathway / Metabolic
Propagated by homology from SMP0228938

## Description
Cardiolipin (CL) is an important component of the inner mitochondrial membrane where it constitutes about 20% of the total lipid composition. It is essential for the optimal function of numerous enzymes that are involved in mitochondrial energy metabolism (Wikipedia). Cardiolipin biosynthesis occurs mainly in the mitochondria, but there also exists an alternative synthesis route for CDP-diacylglycerol that takes place in the endoplasmic reticulum. This second route may supplement this pathway. All membrane-localized enzymes are coloured dark green in the image. First, dihydroxyacetone phosphate (or glycerone phosphate) from glycolysis is used by the cytosolic enzyme glycerol-3-phosphate dehydrogenase [NAD(+)] to synthesize sn-glycerol 3-phosphate. Second, the mitochondrial outer membrane enzyme glycerol-3-phosphate acyltransferase esterifies an acyl-group to the sn-1 position of sn-glycerol 3-phosphate to form 1-acyl-sn-glycerol 3-phosphate (lysophosphatidic acid or LPA). Third, the enzyme 1-acyl-sn-glycerol-3-phosphate acyltransferase converts LPA into phosphatidic acid (PA or 1,2-diacyl-sn-glycerol 3-phosphate) by esterifying an acyl-group to the sn-2 position of the glycerol backbone. PA is then transferred to the inner mitochondrial membrane to continue cardiolipin synthesis. Fourth, magnesium-dependent phosphatidate cytidylyltransferase catalyzes the conversion of PA into CDP-diacylglycerol. Fifth, CDP-diacylglycerol--glycerol-3-phosphate 3-phosphatidyltransferase synthesizes phosphatidylglycerophosphate (PGP). Sixth, phosphatidylglycerophosphatase and protein-tyrosine phosphatase dephosphorylates PGP to form phosphatidylglycerol (PG). Last, cardiolipin synthase catalyzes the synthesis of cardiolipin by transferring a phosphatidyl group from a second CDP-diacylglycerol to PG. It requires a divalent metal cation cofactor.

## References
PMID 15057822, PMID 22673903, PMID 15489334, PMID 15632090